One subsystem of KBase model GCF_001040945.1, a genome-scale metabolic model of Herbaspirillum seropedicae: 3 reactions and 4 genes.
The model file names no subsystems; reactions are grouped by the subsystem or pathway that their identifiers have in BiGG, VMH, KEGG or MetaCyc, so a group may be only a fragment of its pathway.

- L-Lysine + H+ -> CO2 + Cadaverine in the cytosol. L-lysine carboxy-lyase (cadaverine-forming) (EC 4.1.1.18), encoded by ACP92_RS17230.
- 2-Oxo-6-aminocaproate -> H2O + H+ + delta1-Piperideine-2-carboxylate in the cytosol. 6-Amino-2-oxohexanoate cyclation, no gene assigned.
- NADH + H+ + Crotonyl-CoA -> NAD + Butyryl-CoA in the cytosol. Butanoyl-CoA:(acceptor) 2,3-oxidoreductase (EC 1.3.1.44, 1.3.8.1), encoded by ACP92_RS04665 and ACP92_RS18085 and ACP92_RS04615.

Genes: ACP92_RS17230, ACP92_RS04665, ACP92_RS18085, ACP92_RS04615

Subsystem: Lysine degradation